A KEGG organism pathway
Organism: Prosthecochloris sp. SCSIO W1103 (Prokaryotes > Bacteria > Chlorobiota > Prosthecochloris)
Projected from a reference pathway through KEGG orthologs, so not all of it need apply to this organism.
Only part of this genome's gene assignments is listed here.

## Reaction sequence 1 (genes listed for only part of it)
1) Chorismate <=> Isochorismate. Reaction R01717.
2) Isochorismate => 2-Succinyl-5-enolpyruvyl-6-hydroxy-3-cyclohexene-1-carboxylate. Isochorismate + 2-Oxoglutarate <=> 2-Succinyl-5-enolpyruvyl-6-hydroxy-3-cyclohexene-1-carboxylate + CO2 (R08165, EC 2.2.1.9). Catalysed by 2-succinyl-5-enolpyruvyl-6-hydroxy-3-cyclohexene-1-carboxylate synthase: menD (OO005_02220).
3) 2-Succinyl-5-enolpyruvyl-6-hydroxy-3-cyclohexene-1-carboxylate => (1R,6R)-6-Hydroxy-2-succinylcyclohexa-2,4-diene-1-carboxylate. 2-Succinyl-5-enolpyruvyl-6-hydroxy-3-cyclohexene-1-carboxylate <=> (1R,6R)-6-Hydroxy-2-succinylcyclohexa-2,4-diene-1-carboxylate + Pyruvate (R08166, EC 4.2.99.20). Catalysed by 2-succinyl-6-hydroxy-2,4-cyclohexadiene-1-carboxylate synthase: menH (OO005_02215).
4) (1R,6R)-6-Hydroxy-2-succinylcyclohexa-2,4-diene-1-carboxylate => 2-Succinylbenzoate. 2-Succinylbenzoate + H2O <=> (1R,6R)-6-Hydroxy-2-succinylcyclohexa-2,4-diene-1-carboxylate (R04031, EC 4.2.1.113). Catalysed by o-succinylbenzoate synthase: menC (OO005_02205).
5) 2-Succinylbenzoate => 2-Succinylbenzoyl-CoA. ATP + 2-Succinylbenzoate + CoA <=> AMP + Diphosphate + 2-Succinylbenzoyl-CoA (R04030, EC 6.2.1.26). Catalysed by o-succinylbenzoate---CoA ligase: menE (OO005_02200).
6) 2-Succinylbenzoyl-CoA <=> 1,4-Dihydroxy-2-naphthoyl-CoA. 2-Succinylbenzoyl-CoA <=> 1,4-Dihydroxy-2-naphthoyl-CoA + H2O (R07263, EC 4.1.3.36). Catalysed by naphthoate synthase: menB (OO005_02210).
7) 1,4-Dihydroxy-2-naphthoyl-CoA => 1,4-Dihydroxy-2-naphthoate. 1,4-Dihydroxy-2-naphthoyl-CoA + H2O <=> 1,4-Dihydroxy-2-naphthoate + CoA (R07262, EC 3.1.2.28). Catalysed by 1,4-dihydroxy-2-naphthoyl-CoA hydrolase: OO005_07730.
8) 1,4-Dihydroxy-2-naphthoate + all-trans-Polyprenyl diphosphate => Demethylmenaquinol. Reaction R10757.
9) Demethylmenaquinol => Menaquinol. Demethylmenaquinol + S-Adenosyl-L-methionine <=> Menaquinol + S-Adenosyl-L-homocysteine (R09736, EC 2.1.1.163). Catalysed by demethylmenaquinone methyltransferase / 2-methoxy-6-polyprenyl-1,4-benzoquinol methylase: OO005_00465.

## Further reactions
2-Methoxy-6-all-trans-polyprenyl-1,4-benzoquinol => 5-Methoxy-2-methyl-3-(all-trans-polyprenyl)benzene-1,4-diol. S-Adenosyl-L-methionine + 2-Methoxy-6-all-trans-polyprenyl-1,4-benzoquinol <=> S-Adenosyl-L-homocysteine + 5-Methoxy-2-methyl-3-(all-trans-polyprenyl)benzene-1,4-diol (R09737, EC 2.1.1.201). Catalysed by demethylmenaquinone methyltransferase / 2-methoxy-6-polyprenyl-1,4-benzoquinol methylase: OO005_00465.
2-Polyprenyl-6-methoxy-1,4-benzoquinone + S-Adenosyl-L-methionine <=> 2-Polyprenyl-3-methyl-6-methoxy-1,4-benzoquinone + S-Adenosyl-L-homocysteine (R08774). Catalysed by demethylmenaquinone methyltransferase / 2-methoxy-6-polyprenyl-1,4-benzoquinol methylase: OO005_00465.

This pathway is Ubiquinone and other terpenoid-quinone biosynthesis - Prosthecochloris sp. SCSIO W1103.
KEGG pathway proi00130
Class: Metabolism > Metabolism of cofactors and vitamins

## Modules complete in this genome
Menaquinone biosynthesis, chorismate (+ polyprenyl-PP) => menaquinol (M00116)
